1262910.0 (lanl/friendlyNets): Glycerophospholipid metabolism
Organism: Oscillibacter sp. CAG:155
3 reactions and 1 gene.
The model file names no subsystems; reactions are grouped by the subsystem or pathway that their identifiers have in BiGG, VMH, KEGG or MetaCyc, so a group may be only a fragment of its pathway.

reaction | equation | compartment | EC | gene rule | PMID
rxn00612_c0: sn-Glycerol-3-phosphate:NADP+ 2-oxidoreductase | NADP + Glycerol-3-phosphate <=> Glycerone-phosphate + NADPH + H+ | cytosol | 1.1.1.94 | CDC69148.1 | -
rxn00611_c0: sn-Glycerol-3-phosphate:NAD+ 2-oxidoreductase | NAD + Glycerol-3-phosphate <=> NADH + H+ + Glycerone-phosphate | cytosol | 1.1.1.8, 1.1.1.94 | CDC69148.1 | -
rxn00620_c0: CDPglycerol phosphoglycerohydrolase | CMP + 2 H+ + Glycerol-3-phosphate => H2O + CDPglycerol | cytosol | 3.6.1.16 | - | -